Sulfur metabolism in an organism or community that the file does not name
Subsystem of unknown_taxon_SEED_model (freiburgermsu/CommScores), a genome-scale metabolic model of an organism or community that the file does not name. It holds 6 reactions and 22 genes.
The model file names no subsystems; reactions are grouped by the subsystem or pathway that their identifiers have in BiGG, VMH, KEGG or MetaCyc, so a group may be only a fragment of its pathway.

reaction | equation | compartment | EC | gene rule | PMID
thiosulfate:cyanide sulfurtranserase | HCN + H2S2O3 <=> H+ + Sulfite + Thiocyanate | cytosol | 2.8.1.1 | (PR2_S17_assembly.RAST.CDS.1577 or PR2_S17_assembly.RAST.CDS.1577_mRNA) or (PR2_S17_assembly.RAST.CDS.1385 or PR2_S17_assembly.RAST.CDS.1385_mRNA or PR2_S17_assembly.RAST.CDS.2471 or PR2_S17_assembly.RAST.CDS.2471_mRNA) | -
hydrogen-sulfide:NADP+ oxidoreductase | 3 NADPH + 3 H+ + Sulfite => 3 H2O + 3 NADP + H2S | cytosol | 1.8.1.2, 1.8.2.2 | PR2_S17_assembly.RAST.CDS.350 or PR2_S17_assembly.RAST.CDS.350_mRNA or PR2_S17_assembly.RAST.CDS.373 or PR2_S17_assembly.RAST.CDS.373_mRNA | -
sulfide quinone oxidoreductase | H2S + C15602 <=> (Sulfide)n + Reduced quinone | cytosol | 1.8.5.- | PR2_S17_assembly.RAST.CDS.3674 or PR2_S17_assembly.RAST.CDS.3674_mRNA | -
3 Phospho 5 adenylyl sulfate 3 phosphohydrolase | H2O + 3-phosphoadenylylsulfate => Phosphate + APS | cytosol | 3.1.3.7 | PR2_S17_assembly.RAST.CDS.3506 or PR2_S17_assembly.RAST.CDS.3506_mRNA | -
adenosine 3 5 bisphosphate sulfite oxidized thioredoxin oxidoreductase 3 phosphoadenosine 5 phosphosulfate forming | 3-phosphoadenylylsulfate + trdrd => Adenosine 3-5-bisphosphate + H+ + Sulfite + trdox | cytosol | 1.8.4.8 | (PR2_S17_assembly.RAST.CDS.1272 or PR2_S17_assembly.RAST.CDS.3920 or PR2_S17_assembly.RAST.CDS.4710 or PR2_S17_assembly.RAST.CDS.4840) or (PR2_S17_assembly.RAST.CDS.2208 or PR2_S17_assembly.RAST.CDS.2208_mRNA) | -
FMNH2-dependent monooxygenase (methanesulfonate) | O2 + FMNH2 + methanesulfonate => H2O + FMN + Formaldehyde + H+ + Sulfite | cytosol | 1.14.14.34 | PR2_S17_assembly.RAST.CDS.1311 or PR2_S17_assembly.RAST.CDS.1311_mRNA | -